# Cardiolipin Biosynthesis CL(20:2(11Z,14Z)/22:6(4Z,7Z,10Z,13Z,16Z,19Z)/20:5(5Z,8Z,11Z,14Z,17Z)/22:5(7Z,10Z,13Z,16Z,19Z)) (SMP0256187)

Organism: Homo sapiens
Category: Metabolite Pathway / Metabolic

## Summary
Cardiolipin (CL) is an important component of the inner mitochondrial membrane where it constitutes about 20% of the total lipid composition. It is essential for the optimal function of numerous enzymes that are involved in mitochondrial energy metabolism (Wikipedia). Cardiolipin biosynthesis occurs mainly in the mitochondria, but there also exists an alternative synthesis route for CDP-diacylglycerol that takes place in the endoplasmic reticulum. This second route may supplement this pathway. All membrane-localized enzymes are coloured dark green in the image. First, dihydroxyacetone phosphate (or glycerone phosphate) from glycolysis is used by the cytosolic enzyme glycerol-3-phosphate dehydrogenase [NAD(+)] to synthesize sn-glycerol 3-phosphate. Second, the mitochondrial outer membrane enzyme glycerol-3-phosphate acyltransferase esterifies an acyl-group to the sn-1 position of sn-glycerol 3-phosphate to form 1-acyl-sn-glycerol 3-phosphate (lysophosphatidic acid or LPA). Third, the enzyme 1-acyl-sn-glycerol-3-phosphate acyltransferase converts LPA into phosphatidic acid (PA or 1,2-diacyl-sn-glycerol 3-phosphate) by esterifying an acyl-group to the sn-2 position of the glycerol backbone. PA is then transferred to the inner mitochondrial membrane to continue cardiolipin synthesis. Fourth, magnesium-dependent phosphatidate cytidylyltransferase catalyzes the conversion of PA into CDP-diacylglycerol. Fifth, CDP-diacylglycerol--glycerol-3-phosphate 3-phosphatidyltransferase synthesizes phosphatidylglycerophosphate (PGP). Sixth, phosphatidylglycerophosphatase and protein-tyrosine phosphatase dephosphorylates PGP to form phosphatidylglycerol (PG). Last, cardiolipin synthase catalyzes the synthesis of cardiolipin by transferring a phosphatidyl group from a second CDP-diacylglycerol to PG. It requires a divalent metal cation cofactor.

## Proteins
Glycerol-3-phosphate dehydrogenase [NAD(+)], cytoplasmic (GPD1, P21695); 1-Acyl-sn-glycerol-3-phosphate acyltransferase epsilon (AGPAT5, Q9NUQ2); Phosphatidate cytidylyltransferase 2 (CDS2, O95674); CDP-diacylglycerol--glycerol-3-phosphate 3-phosphatidyltransferase, mitochondrial (PGS1, Q32NB8); Phosphatidylglycerophosphatase and protein-tyrosine phosphatase 1 (PTPMT1, Q8WUK0); Cardiolipin synthase (CRLS1, Q9UJA2); Glycerol-3-phosphate acyltransferase

## Genes in the diagram
GPAM

## Metabolites
Coenzyme A; Cytidine monophosphate; Cytidine triphosphate; Dihydroxyacetone phosphate; Docosahexaenoyl-CoA; Eicosadienoyl-CoA; Glycerol 3-phosphate; Hydrogen Ion; LysoPA(20:2(11Z,14Z)/0:0); NAD; NADH; PA(20:2(11Z,14Z)/22:6(4Z,7Z,10Z,13Z,16Z,19Z)); PG(16:0/16:0); Phosphate; Pyrophosphate; Water

## Reactions among these elements
1. Dihydroxyacetone phosphate + NADH => Glycerol 3-phosphate + NAD; catalysed by Glycerol-3-phosphate dehydrogenase [NAD(+)], cytoplasmic (GPD1)
2. Eicosadienoyl-CoA + Glycerol 3-phosphate => Coenzyme A + LysoPA(20:2(11Z,14Z)/0:0); catalysed by Glycerol-3-phosphate acyltransferase (GPAM)
3. LysoPA(20:2(11Z,14Z)/0:0) + Docosahexaenoyl-CoA => Coenzyme A + PA(20:2(11Z,14Z)/22:6(4Z,7Z,10Z,13Z,16Z,19Z)); catalysed by 1-Acyl-sn-glycerol-3-phosphate acyltransferase epsilon

## References
PMID 16678169, PMID 21173190, PMID 22409430, PMID 18238778, PMID 16460752, PMID 24549054, PMID 7772607, PMID 14702039, PMID 17974005